KBase model GCF_000264455.2: Fatty Acid Degradation
Organism: Tistrella mobilis KA081020-065
5 reactions and 49 genes.
The model file names no subsystems; reactions are grouped by the subsystem or pathway that their identifiers have in BiGG, VMH, KEGG or MetaCyc, so a group may be only a fragment of its pathway.

1. (S)-3-Hydroxybutanoyl-CoA:NAD+ oxidoreductase (rxn01451_c0), EC 1.1.1.211, 1.1.1.35
   NAD + (S)-3-Hydroxybutyryl-CoA <-> NADH + H+ + Acetoacetyl-CoA  (cytosol)
   Genes: TMO_RS03215 and TMO_RS15935 and TMO_RS27720 and TMO_RS05715 and TMO_RS03195 and TMO_RS10495 and TMO_RS22885 and TMO_RS24850
   KEGG R01975

2. Acetyl-CoA:acetyl-CoA C-acetyltransferase (rxn00178_c0), EC 2.3.1.9
   2 Acetyl-CoA <-> CoA + Acetoacetyl-CoA  (cytosol)
   Genes: (TMO_RS02745 and TMO_RS12985 and TMO_RS28145 and TMO_RS00800 and TMO_RS23540 and TMO_RS27725 and TMO_RS25930) or (TMO_RS10490 and TMO_RS12985 and TMO_RS28145 and TMO_RS27725 and TMO_RS00800 and TMO_RS25930)
   KEGG R00238

3. (S)-3-Hydroxybutanoyl-CoA 3-epimerase (rxn02345_c0), EC 5.1.2.3
   (S)-3-Hydroxybutyryl-CoA <-> (R)-3-Hydroxybutanoyl-CoA  (cytosol)
   Genes: TMO_RS03195 and TMO_RS03215
   KEGG R03276

4. (S)-3-Hydroxybutanoyl-CoA hydro-lyase (rxn02167_c0), EC 4.2.1.-, 4.2.1.17, 4.2.1.55
   (S)-3-Hydroxybutyryl-CoA <-> H2O + Crotonyl-CoA  (cytosol)
   Genes: TMO_RS16450 and TMO_RS12740 and TMO_RS22930 and TMO_RS24845 and TMO_RS10235 and TMO_RS21200 and TMO_RS12175 and TMO_RS07085 and TMO_RS01465 and TMO_RS02475 and TMO_RS03215 and TMO_RS09000 and TMO_RS20360 and TMO_RS17945 and TMO_RS15340 and TMO_RS20135 and TMO_RS20340 and TMO_RS21995 and TMO_RS17345 and TMO_RS20520 and TMO_RS07055 and TMO_RS22265 and TMO_RS20725 and TMO_RS20430 and TMO_RS03545 and TMO_RS06470 and TMO_RS27000 and TMO_RS10220 and TMO_RS20065 and TMO_RS28140 and TMO_RS27965 and TMO_RS02720 and TMO_RS03195 and TMO_RS12745
   KEGG R03026

5. Butanoyl-CoA:oxygen 2-oxidoreductase (rxn00872_c0), EC 1.3.3.6, 1.3.8.1, 1.3.99.-
   Crotonyl-CoA + FADH2 -> FAD + H+ + Butyryl-CoA  (cytosol)
   Genes: TMO_RS12990
   KEGG R01175

Genes: TMO_RS03215, TMO_RS15935, TMO_RS27720, TMO_RS05715, TMO_RS03195, TMO_RS10495, TMO_RS22885, TMO_RS24850, TMO_RS02745, TMO_RS12985, TMO_RS28145, TMO_RS00800, TMO_RS23540, TMO_RS27725, TMO_RS25930, TMO_RS10490, TMO_RS12990, TMO_RS16450, TMO_RS12740, TMO_RS22930, TMO_RS24845, TMO_RS10235, TMO_RS21200, TMO_RS12175, TMO_RS07085, TMO_RS01465, TMO_RS02475, TMO_RS09000, TMO_RS20360, TMO_RS17945, TMO_RS15340, TMO_RS20135, TMO_RS20340, TMO_RS21995, TMO_RS17345, TMO_RS20520, TMO_RS07055, TMO_RS22265, TMO_RS20725, TMO_RS20430, TMO_RS03545, TMO_RS06470, TMO_RS27000, TMO_RS10220, TMO_RS20065, TMO_RS28140, TMO_RS27965, TMO_RS02720, TMO_RS12745